Exchange and demand reactions in Streptomyces coelicolor A3(2)
Subsystem of Streptomyces coelicolor A3(2) SEED model (ModelSEED/ProjectNotebooks), a genome-scale metabolic model of Streptomyces coelicolor A3(2). It holds 65 reactions.

Boundary reactions, extracellular, both ways: BIOT; L-Methionine S-oxide; Urea; Thiamin; Na+; L-Isoleucine; HYXN; Maltose; Vitamin B12r; Ca2+; H2O; D-Glucose; L-Lactate; D-Serine; L-Methionine; Sulfate; D-Alanine; D-Fructose; Thyminose; L-Glutamate; Amylotriose; D-Ribose; Uracil; Vitamin B12; L-Valine; Phosphate; Nitrite; Glycerol; NH3; D-Methionine; Fe2+; Cytosine; Mn2+; Mg; ocdca; L-Serine; Taurine; H+; Zn2+; Co2+; L-Leucine; L-Proline; O2; Cu2+; Glycine; Cd2+; Molybdate; CO2; Cbl; Hg2+; K+; L-methionine R-oxide; L-Idonate; Spermidine; BET; GLCN; Cl-; Maltohexaose; fe3; L-Arabinose; (S)(+)-Allantoin_C4H6N4O3; Nitrate; Putrescine; Pb.

Boundary reactions, cytosol, both ways: Biomass.